GCA_000024265.1 (dienerlab/2026_strain_course): tetrahydrofolate biosynthesis
Organism: an organism or community that the file does not name
4 reactions and 2 genes.

1. 10-Formyltetrahydrofolate:L-glutamate ligase (ADP-forming) (rxn01210_c0), EC 6.3.2.12
   ATP + L-Glutamate + 10-Formyltetrahydrofolate => Phosphate + H+ + ADP + 10-Formyl-THF-L-glutamate  (cytosol)
   Genes: CP001726_1_2776

2. 2-amino-4-hydroxy-6-hydroxymethyl-7,8-dihydropteridine:4-aminobenzoate 2-amino-4-hydroxydihydropteridine-6-methenyltransferase (rxn02200_c0), EC 2.5.1.15
   ABEE + 6-hydroxymethyl dihydropterin => H2O + Dihydropteroate  (cytosol)
   Genes: CP001726_1_2890

3. 7,8-dihydropteroate:L-glutamate ligase (ADP-forming) (rxn01603_c0), EC 6.3.2.12
   ATP + L-Glutamate + Dihydropteroate => Phosphate + H+ + ADP + Dihydrofolate  (cytosol)
   Genes: CP001726_1_2776

4. 2-amino-4-hydroxy-6-hydroxymethyl-7,8-dihydropteridine-diphosphate:4-aminobenzoate 2-amino-4-hydroxydihydropteridine-6-methenyltransferase (rxn02201_c0), EC 2.5.1.15
   ABEE + 2-Amino-4-hydroxy-6-hydroxymethyl-7-8-dihydropteridinediphosphate => PPi + H+ + Dihydropteroate  (cytosol)
   Genes: CP001726_1_2890

Genes: CP001726_1_2776, CP001726_1_2890